Organism: Escherichia coli
Category: Metabolic

Summary
Phospholipids are membrane components in E. coli. The major phospholipids of E. coli are phosphatidylethanolamine, phosphatidylglycerol and cardiolipin. All phospholipids contain sn-glycerol-3-phosphate esterified with fatty acids at the sn-1 and sn-2 positions. The reaction starts from a glycerone phosphate (dihydroxyacetone phosphate) produced in glycolysis. The glycerone phosphate is transformed to a sn-glycerol 3-phosphate (glycerol 3 phosphate) by NADPH driven glycerol-3-phosphate dehydrogenase. Sn-glycerol 3-phosphate is transformed to a 1-acyl-sn-glycerol 3-phosphate(1-oleyl-2-lyso-phosphatidate , 1-palmitoylglycerol 3-phosphate , 1-stearoyl-sn-glycerol 3-phosphate). This can be achieve by a sn-glycerol-3-phosphate 1-0-acyltransferase that interacts either with a long-chain acyl-CoA or with an acyl-[acp]. The 1-acyl-sn-glycerol 3-phosphate is transformed into a 1,2-diacyl-sn-glycerol 3-phosphate through a 1-acylglycerol-3-phosphate O-acyltransferase. This compound is then converted into a CPD-diacylglycerol through a CTP (phosphatidate cytididyltransferase. CPD-diacylglycerol can be transformed either to a L-1-phosphatidylserine or a L-1-phosphatidylglycerol-phosphate through a phosphatidylserine synthase or a phosphatidylglycerophosphate synthase respectively. The L-1-phosphatidylserine transforms into L-1-phosphatidylethanolamine through a phosphatidylserine decarboxylase, o the other hand L-1-phosphatidylglycerol-phosphate gets transformed into a L-1-phosphatidyl-glycerol through a phosphatidylglycerophosphatase. These 2 products combines produce a cardiolipin and a ethanolamine. The L-1 phosphatidyl-glycerol can also interact with cardiolipin synthase resulting in a glycerol and a cardiolipin.

References
PMID 26443744

Pathway: Phospholipid Biosynthesis CL(14:1(9Z)/14:1(9Z)/15:1(11Z)/23:1(11Z)) (PW759835)